AGORA2 Acinetobacter baumannii NIPH 146: Pentose phosphate pathway
Organism: Acinetobacter baumannii NIPH 146
16 reactions and 14 genes.

1. Deoxyribokinase, EC 2.7.1.15
   ATP + 2-deoxy-D-ribose → 2-deoxy-D-ribose 5-phosphate(2-) + ADP + H+  (cytosol)
   Genes: F979_RS17030

2. Sedoheptulose 1,7-bisphosphate D-glyceraldehyde-3-phosphate-lyase, EC 4.1.2.13
   Sedoheptulose 1,7-bisphosphate ⇌ Dihydroxyacetone phosphate + D-Erythrose 4-phosphate  (cytosol)
   Genes: F979_RS14825

3. Transaldolase, EC 2.2.1.2
   Glyceraldehyde 3-phosphate + Sedoheptulose 7-phosphate ⇌ D-Erythrose 4-phosphate + D-Fructose 6-phosphate  (cytosol)
   Genes: 1217639.3.2686_41.peg

4. Transketolase, EC 2.2.1.1
   D-Erythrose 4-phosphate + D-xylulose 5-phosphate(2-) ⇌ D-Fructose 6-phosphate + Glyceraldehyde 3-phosphate  (cytosol)
   Genes: 1217639.3.1410_44.peg or 1217639.3.1411_43.peg or 1217639.3.2088_42.peg

5. 2-dehydro-3-deoxy-D-gluconate-6-phosphate, EC 4.1.2.14
   2-Dehydro-3-deoxy-D-gluconate 6-phosphate ⇌ Glyceraldehyde 3-phosphate + Pyruvate  (cytosol)
   Genes: 1217639.3.997_1.peg

6. Transketolase, EC 2.2.1.1
   alpha-D-Ribose 5-phosphate + D-xylulose 5-phosphate(2-) ⇌ Glyceraldehyde 3-phosphate + Sedoheptulose 7-phosphate  (cytosol)
   Genes: 1217639.3.1410_44.peg or 1217639.3.1411_43.peg or 1217639.3.2088_42.peg

7. Glucose dehydrogenase (ubiquinone-8 as acceptor), periplasmatic
   D-glucose [periplasm] + H2O [periplasm] + Ubiquinone-8 [cytosol] → D-gluconate [periplasm] + H+ [periplasm] + Ubiquinol-8 [cytosol]

8. gluconokinase, EC 2.7.1.12
   ATP + D-gluconate → 6-Phospho-D-gluconate + ADP + H+  (cytosol)
   Genes: F979_RS09290

9. 6-phosphogluconate dehydratase, EC 4.2.1.12
   6-Phospho-D-gluconate → 2-Dehydro-3-deoxy-D-gluconate 6-phosphate + H2O  (cytosol)
   Genes: 1217639.3.996_2.peg

10. beta-D-Glucose:quinone 1-oxoreductase (menaquinone)
   beta D-glucose + Menaquinone 8 ⇌ Gluconolactone + Menaquinol 8  (cytosol)
   Genes: 1217639.3.3551_17.peg

11. beta-D-Glucose:quinone 1-oxoreductase (ubiquinone), irreversible
   beta D-glucose + Ubiquinone-8 → Gluconolactone + Ubiquinol-8  (cytosol)
   Genes: 1217639.3.3551_17.peg

12. Phosphopentomutase, EC 5.4.2.-, 5.4.2.2, 5.4.2.7
   alpha-D-Ribose 1-phosphate ⇌ alpha-D-Ribose 5-phosphate  (cytosol)

13. Phosphoribosylpyrophosphate Synthetase, EC 2.7.6.1
   ATP + alpha-D-Ribose 5-phosphate ⇌ AMP + H+ + 5-Phospho-alpha-D-ribose 1-diphosphate  (cytosol)
   Genes: F979_RS10630 or F979_RS16215

14. Ribose-5-Phosphate Isomerase, EC 5.3.1.6
   alpha-D-Ribose 5-phosphate ⇌ D-ribulose 5-phosphate(2-)  (cytosol)
   Genes: 1217639.3.2556_39.peg

15. Ribulose 5-Phosphate 3-Epimerase, EC 5.1.3.1
   D-ribulose 5-phosphate(2-) ⇌ D-xylulose 5-phosphate(2-)  (cytosol)
   Genes: F979_RS10000

16. Ribokinase, EC 2.7.1.15
   ATP + D-ribose → ADP + H+ + alpha-D-Ribose 5-phosphate  (cytosol)
   Genes: F979_RS17030

Genes: F979_RS17030, 1217639.3.997_1.peg, 1217639.3.996_2.peg, F979_RS14825, F979_RS09290, 1217639.3.3551_17.peg, F979_RS10630, F979_RS16215, F979_RS10000, 1217639.3.2556_39.peg, 1217639.3.2686_41.peg, 1217639.3.1410_44.peg, 1217639.3.1411_43.peg, 1217639.3.2088_42.peg